AGORA2 Escherichia coli p0305293 6: Glycerophospholipid metabolism (part 2 of 2)
Organism: Escherichia coli p0305293 6
190 reactions and 28 genes.

99. anteisoheptadecanoyl-Phosphatidylglycerophosphate phosphohydrolase, EC 3.1.3.27
   Water + Phosphatidylglycerophosphate (14-methyl-hexadecanoyl, anteiso-C17) -> Phosphatidylglycerol (14-methyl-hexadecanoyl, anteiso-C17) + hydrogenphosphate  (cytosol)
   Genes: ECP03052936_RS21320 or ECP03052936_RS16720

100. anteisoheptadecanoyl-CDPdiacylglycerol-serine O-phosphatidyltransferase, EC 2.7.8.8
   CDP-1,2-dianteisoheptadecanoylglycerol (14-methyl-hexadecanoyl, anteiso-C17) + L-serine -> CMP + proton + Phosphatidylserine (14-methyl-hexadecanoyl, anteiso-C17)  (cytosol)
   Genes: ECP03052936_RS10920

101. anteisoheptadecanoyl-phosphatidylserine decarboxylase, EC 4.1.1.65
   proton + Phosphatidylserine (14-methyl-hexadecanoyl, anteiso-C17) -> Carbon dioxide + Phosphatidylethanolamine (14-methyl-hexadecanoyl, anteiso-C17)  (cytosol)
   Genes: ECP03052936_RS03330

102. isotetradecanoyl-glycerol-3-phosphate O-acyltransferase, EC 2.3.1.15
   Glycerol 3-phosphate + proton + fa1coa,Iso-C14:0 CoA Isotetradecanoyl-CoA -> 1-isotetradecanoyl-sn-glycerol 3-phosphate (12-methyl-tridecanoyl, iso-C14) + Coenzyme A  (cytosol)
   Genes: ECP03052936_RS03895 or (ECP03052936_RS17860 and ECP03052936_RS08370)

103. isotetradecanoyl-1-acylglycerol-3-phosphate O-acyltransferase, EC 2.3.1.51
   1-isotetradecanoyl-sn-glycerol 3-phosphate (12-methyl-tridecanoyl, iso-C14) + fa1coa,Iso-C14:0 CoA Isotetradecanoyl-CoA -> Coenzyme A + proton + 1,2-diisotetradecanoyl-sn-glycerol 3-phosphate (12-methyl-tridecanoyl, iso-C14)  (cytosol)
   Genes: ECP03052936_RS08540

104. isotetradecanoyl-phosphatidate cytidylyltransferase, EC 2.7.7.41
   CTP + proton + 1,2-diisotetradecanoyl-sn-glycerol 3-phosphate (12-methyl-tridecanoyl, iso-C14) -> CDP-1,2-diisotetradecanoylglycerol (12-methyl-tridecanoyl, iso-C14) + Diphosphate  (cytosol)
   Genes: ECP03052936_RS16230 or ECP03052936_RS22370

105. isotetradecanoyl-CDPdiacylglycerolsn-glycerol-3-phosphate 3-phosphatidyltransferase, EC 2.7.8.5
   CDP-1,2-diisotetradecanoylglycerol (12-methyl-tridecanoyl, iso-C14) + Glycerol 3-phosphate -> CMP + proton + Phosphatidylglycerophosphate (12-methyltridecanoyl, iso-C14)  (cytosol)
   Genes: ECP03052936_RS16235 or ECP03052936_RS13935

106. isotetradecanoyl-Phosphatidylglycerophosphate phosphohydrolase, EC 3.1.3.27
   Water + Phosphatidylglycerophosphate (12-methyltridecanoyl, iso-C14) -> Phosphatidylglycerol (12-methyltridecanoyl, iso-C14) + hydrogenphosphate  (cytosol)
   Genes: ECP03052936_RS21320 or ECP03052936_RS16720

107. isotetradecanoyl-CDPdiacylglycerol-serine O-phosphatidyltransferase, EC 2.7.8.8
   CDP-1,2-diisotetradecanoylglycerol (12-methyl-tridecanoyl, iso-C14) + L-serine -> CMP + proton + Phosphatidylserine (12-methyl-tridecanoyl, iso-C14)  (cytosol)
   Genes: ECP03052936_RS10920

108. isotetradecanoyl-phosphatidylserine decarboxylase, EC 4.1.1.65
   proton + Phosphatidylserine (12-methyl-tridecanoyl, iso-C14) -> Carbon dioxide + Phosphatidylethanolamine (12-methyl-tridecanoyl, iso-C14)  (cytosol)
   Genes: ECP03052936_RS03330

109. isopentadecanoyl-glycerol-3-phosphate O-acyltransferase, EC 2.3.1.15
   Glycerol 3-phosphate + proton + fa3coa,Iso-C15:0 CoA Isopentadecanoyl-CoA -> 1-isopentadecanoyl-sn-glycerol 3-phosphate (13-methyl-tetradecanoyl, iso-C15) + Coenzyme A  (cytosol)
   Genes: ECP03052936_RS03895 or (ECP03052936_RS17860 and ECP03052936_RS08370)

110. isopentadecanoyl-1-acylglycerol-3-phosphate O-acyltransferase, EC 2.3.1.51
   1-isopentadecanoyl-sn-glycerol 3-phosphate (13-methyl-tetradecanoyl, iso-C15) + fa3coa,Iso-C15:0 CoA Isopentadecanoyl-CoA -> Coenzyme A + proton + 1,2-diisopentadecanoyl-sn-glycerol 3-phosphate (13-methyl-tetradecanoyl, iso-C15)  (cytosol)
   Genes: ECP03052936_RS08540

111. isopentadecanoyl-phosphatidate cytidylyltransferase, EC 2.7.7.41
   CTP + proton + 1,2-diisopentadecanoyl-sn-glycerol 3-phosphate (13-methyl-tetradecanoyl, iso-C15) -> CDP-1,2-diisopentadecanoylglycerol (13-methyl-tetradecanoyl, iso-C15) + Diphosphate  (cytosol)
   Genes: ECP03052936_RS16230 or ECP03052936_RS22370

112. isopentadecanoyl-CDPdiacylglycerolsn-glycerol-3-phosphate 3-phosphatidyltransferase, EC 2.7.8.5
   CDP-1,2-diisopentadecanoylglycerol (13-methyl-tetradecanoyl, iso-C15) + Glycerol 3-phosphate -> CMP + proton + Phosphatidylglycerophosphate (13-methyltetradecanoyl, iso-C15)  (cytosol)
   Genes: ECP03052936_RS16235 or ECP03052936_RS13935

113. isopentadecanoyl-Phosphatidylglycerophosphate phosphohydrolase, EC 3.1.3.27
   Water + Phosphatidylglycerophosphate (13-methyltetradecanoyl, iso-C15) -> Phosphatidylglycerol (13-methyltetradecanoyl, iso-C15) + hydrogenphosphate  (cytosol)
   Genes: ECP03052936_RS21320 or ECP03052936_RS16720

114. isopentadecanoyl-CDPdiacylglycerol-serine O-phosphatidyltransferase, EC 2.7.8.8
   CDP-1,2-diisopentadecanoylglycerol (13-methyl-tetradecanoyl, iso-C15) + L-serine -> CMP + proton + Phosphatidylserine (13-methyl-tetradecanoyl, iso-C15)  (cytosol)
   Genes: ECP03052936_RS10920

115. isopentadecanoyl-phosphatidylserine decarboxylase, EC 4.1.1.65
   proton + Phosphatidylserine (13-methyl-tetradecanoyl, iso-C15) -> Carbon dioxide + Phosphatidylethanolamine (13-methyl-tetradecanoyl, iso-C15)  (cytosol)
   Genes: ECP03052936_RS03330

116. isohexadecanoyl-glycerol-3-phosphate O-acyltransferase, EC 2.3.1.15
   Glycerol 3-phosphate + proton + fa6coa,Iso-C16:0 CoA Isohexadecanoyl-CoA -> 1-isohexadecanoyl-sn-glycerol 3-phosphate (14-methyl-pentadecanoyl, iso-C16) + Coenzyme A  (cytosol)
   Genes: ECP03052936_RS03895 or (ECP03052936_RS08370 and ECP03052936_RS17860)

117. isohexadecanoyl-1-acylglycerol-3-phosphate O-acyltransferase, EC 2.3.1.51
   1-isohexadecanoyl-sn-glycerol 3-phosphate (14-methyl-pentadecanoyl, iso-C16) + fa6coa,Iso-C16:0 CoA Isohexadecanoyl-CoA -> Coenzyme A + proton + 1,2-diisohexadecanoyl-sn-glycerol 3-phosphate (14-methyl-pentadecanoyl, iso-C16)  (cytosol)
   Genes: ECP03052936_RS08540

118. isohexadecanoyl-phosphatidate cytidylyltransferase, EC 2.7.7.41
   CTP + proton + 1,2-diisohexadecanoyl-sn-glycerol 3-phosphate (14-methyl-pentadecanoyl, iso-C16) -> CDP-1,2-diisohexadecanoylglycerol (14-methyl-pentadecanoyl, iso-C16) + Diphosphate  (cytosol)
   Genes: ECP03052936_RS16230 or ECP03052936_RS22370

119. isohexadecanoyl-CDPdiacylglycerolsn-glycerol-3-phosphate 3-phosphatidyltransferase, EC 2.7.8.5
   CDP-1,2-diisohexadecanoylglycerol (14-methyl-pentadecanoyl, iso-C16) + Glycerol 3-phosphate -> CMP + proton + Phosphatidylglycerophosphate (14-methylpentadecanoyl, iso-C16)  (cytosol)
   Genes: ECP03052936_RS16235 or ECP03052936_RS13935

120. isohexadecanoyl-Phosphatidylglycerophosphate phosphohydrolase, EC 3.1.3.27
   Water + Phosphatidylglycerophosphate (14-methylpentadecanoyl, iso-C16) -> Phosphatidylglycerol (14-methylpentadecanoyl, iso-C16) + hydrogenphosphate  (cytosol)
   Genes: ECP03052936_RS21320 or ECP03052936_RS16720

121. isohexadecanoyl-CDPdiacylglycerol-serine O-phosphatidyltransferase, EC 2.7.8.8
   CDP-1,2-diisohexadecanoylglycerol (14-methyl-pentadecanoyl, iso-C16) + L-serine -> CMP + proton + Phosphatidylserine (14-methyl-pentadecanoyl, iso-C16)  (cytosol)
   Genes: ECP03052936_RS10920

122. isohexadecanoyl-phosphatidylserine decarboxylase, EC 4.1.1.65
   proton + Phosphatidylserine (14-methyl-pentadecanoyl, iso-C16) -> Carbon dioxide + Phosphatidylethanolamine (14-methyl-pentadecanoyl, iso-C16)  (cytosol)
   Genes: ECP03052936_RS03330

123. isoheptadecanoyl-glycerol-3-phosphate O-acyltransferase, EC 2.3.1.15
   Glycerol 3-phosphate + fa11coa, Iso-C17:0 CoA Isoheptadecanoyl-CoA -> 1-isoheptadecanoyl-sn-glycerol 3-phosphate (15-methyl-hexadecanoyl, iso-C17) + Coenzyme A  (cytosol)
   Genes: ECP03052936_RS03895 or (ECP03052936_RS17860 and ECP03052936_RS08370)

124. isoheptadecanoyl-1-acylglycerol-3-phosphate O-acyltransferase, EC 2.3.1.51
   1-isoheptadecanoyl-sn-glycerol 3-phosphate (15-methyl-hexadecanoyl, iso-C17) + fa11coa, Iso-C17:0 CoA Isoheptadecanoyl-CoA -> Coenzyme A + 1,2-diisoheptadecanoyl-sn-glycerol 3-phosphate (15-methyl-hexadecanoyl, iso-C17)  (cytosol)
   Genes: ECP03052936_RS08540

125. isoheptadecanoyl-phosphatidate cytidylyltransferase, EC 2.7.7.41
   CTP + proton + 1,2-diisoheptadecanoyl-sn-glycerol 3-phosphate (15-methyl-hexadecanoyl, iso-C17) -> CDP-1,2-diisoheptadecanoylglycerol (15-methyl-hexadecanoyl, iso-C17) + Diphosphate  (cytosol)
   Genes: ECP03052936_RS22370 or ECP03052936_RS16230

126. isoheptadecanoyl-CDPdiacylglycerolsn-glycerol-3-phosphate 3-phosphatidyltransferase, EC 2.7.8.5
   CDP-1,2-diisoheptadecanoylglycerol (15-methyl-hexadecanoyl, iso-C17) + Glycerol 3-phosphate -> CMP + proton + Phosphatidylglycerophosphate (15-methyl-hexadecanoyl, iso-C17)  (cytosol)
   Genes: ECP03052936_RS13935 or ECP03052936_RS16235

127. isoheptadecanoyl-Phosphatidylglycerophosphate phosphohydrolase, EC 3.1.3.27
   Water + Phosphatidylglycerophosphate (15-methyl-hexadecanoyl, iso-C17) -> Phosphatidylglycerol (15-methyl-hexadecanoyl, iso-C17) + hydrogenphosphate  (cytosol)
   Genes: ECP03052936_RS21320 or ECP03052936_RS16720

128. isoheptadecanoyl-CDPdiacylglycerol-serine O-phosphatidyltransferase, EC 2.7.8.8
   CDP-1,2-diisoheptadecanoylglycerol (15-methyl-hexadecanoyl, iso-C17) + L-serine -> CMP + proton + Phosphatidylserine (15-methyl-hexadecanoyl, iso-C17)  (cytosol)
   Genes: ECP03052936_RS10920

129. isoheptadecanoyl-phosphatidylserine decarboxylase, EC 4.1.1.65
   proton + Phosphatidylserine (15-methyl-hexadecanoyl, iso-C17) -> Carbon dioxide + Phosphatidylethanolamine (15-methyl-hexadecanoyl, iso-C17)  (cytosol)
   Genes: ECP03052936_RS03330

130. Glycerol-3-Phosphate Dehydrogenase (NAD), EC 1.1.1.94
   Glycerol 3-phosphate + Nicotinamide adenine dinucleotide <-> Dihydroxyacetone phosphate + proton + Nicotinamide adenine dinucleotide - reduced  (cytosol)
   Genes: ECP03052936_RS06010

131. Alkaline Phosphatase, EC 3.1.3.1
   Dihydroxyacetone phosphate + Water -> glycerone + hydrogenphosphate  (cytosol)
   Genes: ECP03052936_RS21480

132. glycerol-3-phosphate dehydrogenase (NADP), EC 1.1.1.94
   Glycerol 3-phosphate + Nicotinamide adenine dinucleotide phosphate -> Dihydroxyacetone phosphate + proton + Nicotinamide adenine dinucleotide phosphate - reduced  (cytosol)
   Genes: ECP03052936_RS06010

133. glycerol-3-phosphate dehydrogenase (ubiquinone-8), EC 1.1.99.5
   Glycerol 3-phosphate + Ubiquinone-8 -> Dihydroxyacetone phosphate + Ubiquinol-8  (cytosol)
   Genes: ECP03052936_RS06930 or (ECP03052936_RS12470 and ECP03052936_RS12465)

134. glycerol-3-phosphate dehydrogenase (menaquinone-8), EC 1.1.99.5
   Glycerol 3-phosphate + Menaquinone 8 -> Dihydroxyacetone phosphate + Menaquinol 8  (cytosol)
   Genes: ECP03052936_RS06930 or (ECP03052936_RS12465 and ECP03052936_RS12470)

135. glycerol-3-phosphate dehydrogenase (demethylmenaquinone-8), EC 1.1.99.5
   2-Demethylmenaquinone 8 + Glycerol 3-phosphate -> 2-Demethylmenaquinol 8 + Dihydroxyacetone phosphate  (cytosol)
   Genes: ECP03052936_RS06930 or (ECP03052936_RS12465 and ECP03052936_RS12470)

136. glycerol 3 phosphate dehydrogenase FAD irreversible
   Flavin adenine dinucleotide oxidized + Glycerol 3-phosphate -> Dihydroxyacetone phosphate + Flavin adenine dinucleotide reduced  (cytosol)
   Genes: ECP03052936_RS12465 or ECP03052936_RS06930 or ECP03052936_RS12470

137. Phosphatidylserine syntase (n-C14:0), EC 2.7.8.8
   CDP-1,2-ditetradecanoylglycerol + L-serine -> CMP + proton + phosphatidylserine (ditetradecanoyl, n-C14:0)  (cytosol)
   Genes: ECP03052936_RS10920

138. Phosphatidylserine decarboxylase (n-C14:0), EC 4.1.1.65
   proton + phosphatidylserine (ditetradecanoyl, n-C14:0) -> Carbon dioxide + phosphatidylethanolamine (ditetradecanoyl, n-C14:0)  (cytosol)
   Genes: ECP03052936_RS03330

139. 6-carboxyhexanoate-CoA ligase, EC 6.2.1.14
   ATP + Coenzyme A + Pimelate -> AMP + Pimeloyl-CoA + Diphosphate  (cytosol)

140. diacylglycerol kinase (n-C12:0), EC 2.7.1.107
   1,2-Diacyl-sn-glycerol (didodecanoyl, n-C12:0) + ATP -> ADP + proton + 1,2-didodecanoyl-sn-glycerol 3-phosphate  (cytosol)
   Genes: ECP03052936_RS03890

141. diacylglycerol kinase (n-C14:0), EC 2.7.1.107
   1,2-Diacyl-sn-glycerol (ditetradecanoyl, n-C14:0) + ATP -> ADP + proton + 1,2-ditetradecanoyl-sn-glycerol 3-phosphate  (cytosol)
   Genes: ECP03052936_RS03890

142. diacylglycerol kinase (n-C14:1), EC 2.7.1.107
   1,2-Diacyl-sn-glycerol (ditetradec-7-enoyl, n-C14:1) + ATP -> ADP + proton + 1,2-ditetradec-7-enoyl-sn-glycerol 3-phosphate  (cytosol)
   Genes: ECP03052936_RS03890

143. diacylglycerol kinase (n-C16:0), EC 2.7.1.107
   1,2-Diacyl-sn-glycerol (dihexadecanoyl, n-C16:0) + ATP -> ADP + proton + 1,2-dihexadecanoyl-sn-glycerol 3-phosphate  (cytosol)
   Genes: ECP03052936_RS03890

144. diacylglycerol kinase (n-C16:1), EC 2.7.1.107
   1,2-Diacyl-sn-glycerol (dihexadec-9-enoyl, n-C16:1) + ATP -> ADP + proton + 1,2-dihexadec-9-enoyl-sn-glycerol 3-phosphate  (cytosol)
   Genes: ECP03052936_RS03890

145. diacylglycerol kinase (n-C18:0), EC 2.7.1.107
   1,2-Diacyl-sn-glycerol (dioctadecanoyl, n-C18:0) + ATP -> ADP + proton + 1,2-dioctadecanoyl-sn-glycerol 3-phosphate  (cytosol)
   Genes: ECP03052936_RS03890

146. diacylglycerol kinase (n-C18:1), EC 2.7.1.107
   1,2-Diacyl-sn-glycerol (dioctadec-11-enoyl, n-C18:1) + ATP -> ADP + proton + 1,2-dioctadec-11-enoyl-sn-glycerol 3-phosphate  (cytosol)
   Genes: ECP03052936_RS03890

147. Glycerophosphodiester Phosphodiesterase (Glycerophosphocholine), EC 3.1.4.2, 3.1.4.46
   sn-Glycero-3-phosphocholine + Water -> Choline + Glycerol 3-phosphate + proton  (cytosol)
   Genes: ECP03052936_RS06830 or ECP03052936_RS12480

148. anteisoheptadecanoyl-Diacylglycerol kinase, EC 2.7.1.107
   1,2-Dianteisoheptadecanoyl-sn-glycerol + ATP -> ADP + proton + 1,2-dianteisoheptadecanoyl-sn-glycerol 3-phosphate (14-methyl-hexadecanoyl, anteiso-C17)  (cytosol)
   Genes: ECP03052936_RS03890

149. anteisopentadecanoyl-Diacylglycerol kinase, EC 2.7.1.107
   1,2-Dianteisopentadecanoyl-sn-glycerol + ATP -> ADP + proton + 1,2-dianteisopentadecanoyl-sn-glycerol 3-phosphate (12-methyl-tetradecanoyl, anteiso-C15)  (cytosol)
   Genes: ECP03052936_RS03890

150. isoheptadecanoyl-Diacylglycerol kinase, EC 2.7.1.107
   1,2-Diisoheptadecanoyl-sn-glycerol + ATP -> ADP + proton + 1,2-diisoheptadecanoyl-sn-glycerol 3-phosphate (15-methyl-hexadecanoyl, iso-C17)  (cytosol)
   Genes: ECP03052936_RS03890

151. isohexadecanoyl-Diacylglycerol kinase, EC 2.7.1.107
   1,2-Diisohexadecanoyl-sn-glycerol + ATP -> ADP + proton + 1,2-diisohexadecanoyl-sn-glycerol 3-phosphate (14-methyl-pentadecanoyl, iso-C16)  (cytosol)
   Genes: ECP03052936_RS03890

152. isopentadecanoyl-Diacylglycerol kinase, EC 2.7.1.107
   1,2-Diisopentadecanoyl-sn-glycerol + ATP -> ADP + proton + 1,2-diisopentadecanoyl-sn-glycerol 3-phosphate (13-methyl-tetradecanoyl, iso-C15)  (cytosol)
   Genes: ECP03052936_RS03890

153. isotetradecanoyl-Diacylglycerol kinase, EC 2.7.1.107
   1,2-Diisotetradecanoyl-sn-glycerol + ATP -> ADP + proton + 1,2-diisotetradecanoyl-sn-glycerol 3-phosphate (12-methyl-tridecanoyl, iso-C14)  (cytosol)
   Genes: ECP03052936_RS03890

154. Lysophospholipase L1 (2-acylglycerophosphoethanolamine, n-C12:0), EC 3.1.1.5
   1-Acyl-sn-glycero-3-phosphoethanolamine (n-C12:0) + Water -> laurate + sn-Glycero-3-phosphoethanolamine + proton  (cytosol)
   Genes: ECP03052936_RS04960

155. Glycerophosphodiester phosphodiesterase (Glycerophosphoethanolamine), EC 3.1.4.46
   sn-Glycero-3-phosphoethanolamine + Water -> Ethanolamine + Glycerol 3-phosphate + proton  (cytosol)
   Genes: ECP03052936_RS06830 or ECP03052936_RS12480

156. Lysophospholipase L1 (2-acylglycerophosphoethanolamine, n-C14:0), EC 3.1.1.5
   1-Acyl-sn-glycero-3-phosphoethanolamine (n-C14:0) + Water -> sn-Glycero-3-phosphoethanolamine + proton + tetradecanoate (n-C14:0)  (cytosol)
   Genes: ECP03052936_RS04960

157. Lysophospholipase L1 (2-acylglycerophosphoethanolamine, n-C14:1), EC 3.1.1.5
   1-Acyl-sn-glycero-3-phosphoethanolamine (n-C14:1) + Water -> sn-Glycero-3-phosphoethanolamine + proton + tetradecenoate (n-C14:1)  (cytosol)
   Genes: ECP03052936_RS04960

158. Lysophospholipase L1 (2-acylglycerophosphoethanolamine, n-C16:0), EC 3.1.1.5
   1-Acyl-sn-glycero-3-phosphoethanolamine (n-C16:0) + Water -> sn-Glycero-3-phosphoethanolamine + proton + Hexadecanoate (n-C16:0)  (cytosol)
   Genes: ECP03052936_RS04960

159. Lysophospholipase L1 (2-acylglycerophosphoethanolamine, n-C16:1), EC 3.1.1.5
   1-Acyl-sn-glycero-3-phosphoethanolamine (n-C16:1) + Water -> sn-Glycero-3-phosphoethanolamine + proton + Hexadecenoate (n-C16:1)  (cytosol)
   Genes: ECP03052936_RS04960

160. Lysophospholipase L1 (2-acylglycerophosphoethanolamine, n-C18:0), EC 3.1.1.5
   1-Acyl-sn-glycero-3-phosphoethanolamine (n-C18:0) + Water -> sn-Glycero-3-phosphoethanolamine + proton + octadecanoate (n-C18:0)  (cytosol)
   Genes: ECP03052936_RS04960

161. Lysophospholipase L1 (2-acylglycerophosphoethanolamine, n-C18:1), EC 3.1.1.5
   1-Acyl-sn-glycero-3-phosphoethanolamine (n-C18:1) + Water -> sn-Glycero-3-phosphoethanolamine + proton + octadecenoate (n-C18:1)  (cytosol)
   Genes: ECP03052936_RS04960

162. Lysophospholipase L1 (2-acylglycerophosphoglycerol, n-C12:0), EC 3.1.1.5
   1-Acyl-sn-glycero-3-phosphoglycerol (n-C12:0) + Water -> laurate + Glycerophosphoglycerol + proton  (cytosol)
   Genes: ECP03052936_RS04960

163. Glycerophosphodiester phosphodiesterase (Glycerophosphoglycerol), EC 3.1.4.46
   Glycerophosphoglycerol + Water -> Glycerol 3-phosphate + Glycerol + proton  (cytosol)
   Genes: ECP03052936_RS06830 or ECP03052936_RS12480

164. Lysophospholipase L1 (2-acylglycerophosphoglycerol, n-C14:0), EC 3.1.1.5
   1-Acyl-sn-glycero-3-phosphoglycerol (n-C14:0) + Water -> Glycerophosphoglycerol + proton + tetradecanoate (n-C14:0)  (cytosol)
   Genes: ECP03052936_RS04960

165. Lysophospholipase L1 (2-acylglycerophosphoglycerol, n-C14:1), EC 3.1.1.5
   1-Acyl-sn-glycero-3-phosphoglycerol (n-C14:1) + Water -> Glycerophosphoglycerol + proton + tetradecenoate (n-C14:1)  (cytosol)
   Genes: ECP03052936_RS04960

166. Lysophospholipase L1 (2-acylglycerophosphoglycerol, n-C16:0), EC 3.1.1.5
   1-Acyl-sn-glycero-3-phosphoglycerol (n-C16:0) + Water -> Glycerophosphoglycerol + proton + Hexadecanoate (n-C16:0)  (cytosol)
   Genes: ECP03052936_RS04960

167. Lysophospholipase L1 (2-acylglycerophosphoglycerol, n-C16:1), EC 3.1.1.5
   1-Acyl-sn-glycero-3-phosphoglycerol (n-C16:1) + Water -> Glycerophosphoglycerol + proton + Hexadecenoate (n-C16:1)  (cytosol)
   Genes: ECP03052936_RS04960

168. Lysophospholipase L1 (2-acylglycerophosphoglycerol, n-C18:0), EC 3.1.1.5
   1-Acyl-sn-glycero-3-phosphoglycerol (n-C18:0) + Water -> Glycerophosphoglycerol + proton + octadecanoate (n-C18:0)  (cytosol)
   Genes: ECP03052936_RS04960

169. Lysophospholipase L1 (2-acylglycerophosphoglycerol, n-C18:1), EC 3.1.1.5
   1-Acyl-sn-glycero-3-phosphoglycerol (n-C18:1) + Water -> Glycerophosphoglycerol + proton + octadecenoate (n-C18:1)  (cytosol)
   Genes: ECP03052936_RS04960

170. Lysophospholipase L2 (2-acylglycerophosphotidate, n-C12:0), EC 3.1.1.5
   2-dodecanoyl-sn-glycerol 3-phosphate + Water -> laurate + Glycerol 3-phosphate + 2 proton  (cytosol)
   Genes: ECP03052936_RS04960

171. Lysophospholipase L2 (2-acylglycerophosphotidate, n-C14:0), EC 3.1.1.5
   2-tetradecanoyl-sn-glycerol 3-phosphate + Water -> Glycerol 3-phosphate + 2 proton + tetradecanoate (n-C14:0)  (cytosol)
   Genes: ECP03052936_RS04960

172. Lysophospholipase L2 (2-acylglycerophosphotidate, n-C14:1), EC 3.1.1.5
   2-tetradec-7-enoyl-sn-glycerol 3-phosphate + Water -> Glycerol 3-phosphate + 2 proton + tetradecenoate (n-C14:1)  (cytosol)
   Genes: ECP03052936_RS04960

173. Lysophospholipase L2 (2-acylglycerophosphotidate, n-C16:0), EC 3.1.1.5
   2-hexadecanoyl-sn-glycerol 3-phosphate + Water -> Glycerol 3-phosphate + 2 proton + Hexadecanoate (n-C16:0)  (cytosol)
   Genes: ECP03052936_RS04960

174. Lysophospholipase L2 (2-acylglycerophosphotidate, n-C16:1), EC 3.1.1.5
   2-hexadec-9-enoyl-sn-glycerol 3-phosphate + Water -> Glycerol 3-phosphate + 2 proton + Hexadecenoate (n-C16:1)  (cytosol)
   Genes: ECP03052936_RS04960

175. Lysophospholipase L2 (2-acylglycerophosphotidate, n-C18:0), EC 3.1.1.5
   2-octadecanoyl-sn-glycerol 3-phosphate + Water -> Glycerol 3-phosphate + 2 proton + octadecanoate (n-C18:0)  (cytosol)
   Genes: ECP03052936_RS04960

176. Lysophospholipase L2 (2-acylglycerophosphotidate, n-C18:1), EC 3.1.1.5
   2-octadec-11-enoyl-sn-glycerol 3-phosphate + Water -> Glycerol 3-phosphate + 2 proton + octadecenoate (n-C18:1)  (cytosol)
   Genes: ECP03052936_RS04960

177. Lysophospholipase L2 (2-acylglycerophosphoethanolamine, n-C12:0), EC 3.1.1.5
   2-Acyl-sn-glycero-3-phosphoethanolamine (n-C12:0) + Water -> laurate + sn-Glycero-3-phosphoethanolamine + proton  (cytosol)
   Genes: ECP03052936_RS04960

178. Lysophospholipase L2 (2-acylglycerophosphoethanolamine, n-C14:0), EC 3.1.1.5
   2-Acyl-sn-glycero-3-phosphoethanolamine (n-C14:0) + Water -> sn-Glycero-3-phosphoethanolamine + proton + tetradecanoate (n-C14:0)  (cytosol)
   Genes: ECP03052936_RS04960

179. Lysophospholipase L2 (2-acylglycerophosphoethanolamine, n-C14:1), EC 3.1.1.5
   2-Acyl-sn-glycero-3-phosphoethanolamine (n-C14:1) + Water -> sn-Glycero-3-phosphoethanolamine + proton + tetradecenoate (n-C14:1)  (cytosol)
   Genes: ECP03052936_RS04960

180. Lysophospholipase L2 (2-acylglycerophosphoethanolamine, n-C16:0), EC 3.1.1.5
   2-Acyl-sn-glycero-3-phosphoethanolamine (n-C16:0) + Water -> sn-Glycero-3-phosphoethanolamine + proton + Hexadecanoate (n-C16:0)  (cytosol)
   Genes: ECP03052936_RS04960

181. Lysophospholipase L2 (2-acylglycerophosphoethanolamine, n-C16:1), EC 3.1.1.5
   2-Acyl-sn-glycero-3-phosphoethanolamine (n-C16:1) + Water -> sn-Glycero-3-phosphoethanolamine + proton + Hexadecenoate (n-C16:1)  (cytosol)
   Genes: ECP03052936_RS04960

182. Lysophospholipase L2 (2-acylglycerophosphoethanolamine, n-C18:0), EC 3.1.1.5
   2-Acyl-sn-glycero-3-phosphoethanolamine (n-C18:0) + Water -> sn-Glycero-3-phosphoethanolamine + proton + octadecanoate (n-C18:0)  (cytosol)
   Genes: ECP03052936_RS04960

183. Lysophospholipase L2 (2-acylglycerophosphoethanolamine, n-C18:1), EC 3.1.1.5
   2-Acyl-sn-glycero-3-phosphoethanolamine (n-C18:1) + Water -> sn-Glycero-3-phosphoethanolamine + proton + octadecenoate (n-C18:1)  (cytosol)
   Genes: ECP03052936_RS04960

184. Lysophospholipase L2 (2-acylglycerophosphoglycerol, n-C12:0), EC 3.1.1.5
   2-Acyl-sn-glycero-3-phosphoglycerol (n-C12:0) + Water -> laurate + Glycerophosphoglycerol + proton  (cytosol)
   Genes: ECP03052936_RS04960

185. Lysophospholipase L2 (2-acylglycerophosphoglycerol, n-C14:0), EC 3.1.1.5
   2-Acyl-sn-glycero-3-phosphoglycerol (n-C14:0) + Water -> Glycerophosphoglycerol + proton + tetradecanoate (n-C14:0)  (cytosol)
   Genes: ECP03052936_RS04960

186. Lysophospholipase L2 (2-acylglycerophosphoglycerol, n-C14:1), EC 3.1.1.5
   2-Acyl-sn-glycero-3-phosphoglycerol (n-C14:1) + Water -> Glycerophosphoglycerol + proton + tetradecenoate (n-C14:1)  (cytosol)
   Genes: ECP03052936_RS04960

187. Lysophospholipase L2 (2-acylglycerophosphoglycerol, n-C16:0), EC 3.1.1.5
   2-Acyl-sn-glycero-3-phosphoglycerol (n-C16:0) + Water -> Glycerophosphoglycerol + proton + Hexadecanoate (n-C16:0)  (cytosol)
   Genes: ECP03052936_RS04960

188. Lysophospholipase L2 (2-acylglycerophosphoglycerol, n-C16:1), EC 3.1.1.5
   2-Acyl-sn-glycero-3-phosphoglycerol (n-C16:1) + Water -> Glycerophosphoglycerol + proton + Hexadecenoate (n-C16:1)  (cytosol)
   Genes: ECP03052936_RS04960

189. Lysophospholipase L2 (2-acylglycerophosphoglycerol, n-C18:0), EC 3.1.1.5
   2-Acyl-sn-glycero-3-phosphoglycerol (n-C18:0) + Water -> Glycerophosphoglycerol + proton + octadecanoate (n-C18:0)  (cytosol)
   Genes: ECP03052936_RS04960

190. Lysophospholipase L2 (2-acylglycerophosphoglycerol, n-C18:1), EC 3.1.1.5
   2-Acyl-sn-glycero-3-phosphoglycerol (n-C18:1) + Water -> Glycerophosphoglycerol + proton + octadecenoate (n-C18:1)  (cytosol)
   Genes: ECP03052936_RS04960